One subsystem of AGORA2 Escherichia coli P0304816 2, a genome-scale metabolic model of Escherichia coli P0304816 2, version 2.01: 9 reactions and 7 genes.

1. Ferrochelatase, Cytosol
   Fe2+ + Protoporphyrin → 2 H+ + Protoheme  (cytosol)
   Genes: ECP03048162_RS04875

2. Heme O synthase, EC 2.5.1.-
   Farnesyl diphosphate + H2O + Protoheme → Heme O + Diphosphate  (cytosol)
   Genes: ECP03048162_RS04635

3. glutamate-1-semialdehyde aminotransferase, EC 5.4.3.8
   L-Glutamate 1-semialdehyde ⇌ 5-Amino-4-oxopentanoate  (cytosol)
   Genes: ECP03048162_RS02795

4. Porphobilinogen Synthase, EC 4.2.1.24
   2 5-Amino-4-oxopentanoate → 2 H2O + H+ + Porphobilinogen  (cytosol)
   Genes: ECP03048162_RS04330

5. Hydroxymethylbilane Synthase, EC 2.5.1.61, 4.3.1.8
   H2O + 4 Porphobilinogen → Hydroxymethylbilane + 4 Ammonium  (cytosol)
   Genes: ECP03048162_RS22875

6. Uroporphyrinogen-Iii Synthase, EC 4.2.1.75
   Hydroxymethylbilane → H2O + Uroporphyrinogen III  (cytosol)

7. Uroporphyrinogen Decarboxylase (Uroporphyrinogen Iii), EC 4.1.1.37
   4 H+ + Uroporphyrinogen III → 4 CO2 + Coproporphyrinogen III  (cytosol)
   Genes: ECP03048162_RS23890

8. Coproporphyrinogen Oxidase (O2 Required), EC 1.3.3.3
   Coproporphyrinogen III + 2 H+ + O2 → 2 CO2 + 2 H2O + Protoporphyrinogen IX  (cytosol)
   Genes: ECP03048162_RS15255

9. uroporphyrinogen decarboxylase (uroporphyrinogen I), EC 4.1.1.37
   UroporphyrinogenI + 4 H+ → 4 CO2 + Coproporphyrinogen I  (cytosol)
   Genes: ECP03048162_RS23890

Subsystem: Heme synthesis